ecModel_batch_curated (Yeast-Species-GEMs, ec_yHMPu5000034710_Kluyveromyces_dobzhanskii_GEM): Exchange and demand reactions
Organism: an organism that the file does not name
495 reactions.

Boundary reactions, extracellular, leaves the system: (1->3)-beta-D-glucan; (R)-carnitine; (R)-lactate; (R)-mevalonate; (R)-pantothenate; (R,R)-2,3-butanediol; (S)-3-methyl-2-oxopentanoate; (S)-lactate; (S)-malate; 1-(sn-glycero-3-phospho)-1D-myo-inositol; 1-acylglycerophosphocholine; 2'-deoxyadenosine; 2'-deoxyguanosine; 2'-deoxyinosine; 2'-deoxyuridine; 2-isopropylmalate; 2-methylbutanal; 2-methylbutanol; 2-methylbutyl acetate; 2-oxoglutarate; 2-phenylethanol; 3-methylbutanal; 4-aminobenzoate; 5-aminolevulinate; 5-formyltetrahydrofolic acid; 7,8-diaminononanoate; 8-amino-7-oxononanoate; 9H-xanthine; acetaldehyde; acetate; adenine; adenosine 3',5'-bismonophosphate; adenosine; allantoate; allantoin; trehalose; alpha-D-glucosamine 6-phosphate; ammonium; biotin; carbon dioxide; choline; citrate; cytidine; cytosine; D-arabinose; D-fructose; D-galactose; D-galacturonate; D-glucitol; D-mannose; D-ribose; D-xylose; decanoate; deoxycytidine; dTTP; episterol; ergosterol; ethanol; ethanolamine; ethyl acetate; fecosterol; FMN; folate; formate; fumarate; gamma-aminobutyrate; glutathione disulfide; glutathione; glycerol; L-glycine; glycolaldehyde; glyoxylate; guanine; guanosine; H+; hexadecanal; hypoxanthine; indol-3-ylacetaldehyde; inosine; iron(2+); isoamyl acetate; isoamylol; isobutanol; isobutyl acetate; isobutyraldehyde; L-alanine; L-arabinitol; L-arabinose; L-arginine; L-asparagine; L-aspartate; L-cysteine; L-glucitol; L-glutamate; L-glutamine; L-histidine; L-homoserine; L-isoleucine; L-leucine; L-lysine; L-methionine; L-phenylalanine; L-proline; L-serine; L-sorbose; L-threonine; L-tryptophan; L-tyrosine; L-valine; lanosterol; laurate; maltose; myo-inositol; N,N'-diformyldityrosine; nicotinate; NMN; octanoate; ornithine; oxaloacetate; palmitate; palmitoleate; pectin; phenethyl acetate; phenylacetaldehyde; phosphate; potassium; putrescine; pyridoxine; pyruvate; riboflavin; S-adenosyl-L-methionine; S-methyl-L-methionine; sn-glycero-3-phosphocholine; sodium; spermidine; spermine; stearate; succinate; sucrose; sulphate; sulphite; taurine; TDP; thiamine; TMP; thymidine; tryptophol; uracil; urea; uridine.

Boundary reactions, extracellular, leaves the system: H2O; xanthosine; xylitol; zymosterol; 14-demethyllanosterol; ergosta-5,7,22,24(28)-tetraen-3beta-ol; butyrate; hexanoate; oleate; myristate; raffinose; melibiose; cysteamine; methanol; Ala-Gly; 3-oxalomalate(3-); 6-O-alpha-D-glucopyranosyl-D-fructofuranose; 5-dehydro-D-gluconate; D-tagatose; turanose; D-glucose 6-phosphate; alpha-maltotriose; D-glucose 1-phosphate; methyl alpha-D-glucopyranoside; D-Glucosamine; glycerone; Ala-Gln; Ala-Leu; Gly-Gln; Ala-His; Gly-Asn; Ala-Glu; Gly-Met; Ala-Asp; Gly-Glu; Ala-Thr; Met-Ala; L-citrulline; 2-aminobutanoate; choline phosphate; glycerol 1-phosphate; 2-phospho-D-glyceric acid; GMP; 3-phospho-serine; O-phosphonatooxy-D-serine(2-); diphosphate; triphosphate; phosphoenolpyruvate; N(omega)-phospho-L-arginine; carbamoyl phosphate; O-phosphoethanolamine; cysteamine S-phosphate; guanosine 2'-monophosphate; glycerol 2-phosphate(2-); 3'-GMP; 2-phosphoglycolate; 6-phospho-D-gluconate; D-mannose 6-phosphate; 2',3'-cyclic GMP; O(4)-phospho-L-tyrosine; O-phospho-L-threonine; 3-phosphonato-D-glycerate(3-); adenosine 2'-phosphate; 3'-AMP; 2',3'-cyclic AMP; D-mannose 1-phosphate; AMP; N(alpha)-acetyl-L-methionine; L-Methionine S-oxide; 3-sulfino-L-alanine; N-acetyl-L-cysteine; L-cysteate; 2-hydroxyethane-1-sulfonate; acetoacetate; N-acetyl-L-glutamate; UMP; CMP; thymidine 5'-monophosphate; thymidine 3'-monophosphate; cytidine 2'-phosphate; uridine 2'-phosphate; 3'-UMP; 2',3'-cyclic CMP; 2',3'-cyclic UMP; chloride; Cu2(+); Mn(2+); Zn(2+); Mg(2+); Ca(2+).

Boundary reactions, extracellular, closed by default: bicarbonate; D-glucose; oxygen; (1->3)-beta-D-glucan; (R)-carnitine; (R)-lactate; (R)-mevalonate; (R)-pantothenate; (R,R)-2,3-butanediol; (S)-3-methyl-2-oxopentanoate; (S)-lactate; (S)-malate; 1-(sn-glycero-3-phospho)-1D-myo-inositol; 1-acylglycerophosphocholine; 2'-deoxyadenosine; 2'-deoxyguanosine; 2'-deoxyinosine; 2'-deoxyuridine; 2-isopropylmalate; 2-methylbutanal; 2-methylbutanol; 2-methylbutyl acetate; 2-oxoglutarate; 2-phenylethanol; 3-methylbutanal; 4-aminobenzoate; 5-aminolevulinate; 5-formyltetrahydrofolic acid; 7,8-diaminononanoate; 8-amino-7-oxononanoate; 9H-xanthine; acetaldehyde; acetate; adenine; adenosine 3',5'-bismonophosphate; adenosine; allantoate; allantoin; trehalose; alpha-D-glucosamine 6-phosphate; bicarbonate; biotin; carbon dioxide; choline; citrate; cytidine; cytosine; D-arabinose; D-fructose; D-galactose; D-galacturonate; D-glucitol; D-mannose; D-ribose; D-xylose; decanoate; deoxycytidine; dTTP; episterol; ergosterol; ethanol; ethanolamine; ethyl acetate; fecosterol; FMN; folate; formate; fumarate; gamma-aminobutyrate; glutathione disulfide; glutathione; glycerol; L-glycine; glycolaldehyde; glyoxylate; guanine; guanosine; hexadecanal; hypoxanthine; indol-3-ylacetaldehyde; inosine; isoamyl acetate; isoamylol; isobutanol; isobutyl acetate; isobutyraldehyde; L-alanine; L-arabinitol; L-arabinose; L-arginine; L-asparagine; L-aspartate; L-cysteine; L-glucitol; L-glutamate; L-glutamine; L-histidine; L-homoserine; L-isoleucine; L-leucine; L-lysine; L-methionine; L-phenylalanine; L-proline; L-serine; L-sorbose; L-threonine; L-tryptophan; L-tyrosine; L-valine; lanosterol; laurate; maltose; myo-inositol; N,N'-diformyldityrosine; nicotinate; NMN; octanoate; ornithine; oxaloacetate; palmitate; palmitoleate; pectin; phenethyl acetate; phenylacetaldehyde; putrescine; pyridoxine; pyruvate; riboflavin; S-adenosyl-L-methionine; S-methyl-L-methionine; sn-glycero-3-phosphocholine; spermidine; spermine; stearate; succinate; sucrose; sulphite; taurine; TDP; thiamine; TMP; thymidine; tryptophol; uracil; urea; uridine; xanthosine; xylitol; zymosterol.

Boundary reactions, extracellular, closed by default: 14-demethyllanosterol; ergosta-5,7,22,24(28)-tetraen-3beta-ol; butyrate; hexanoate; oleate; myristate; raffinose; melibiose; cysteamine; methanol; Ala-Gly; 3-oxalomalate(3-); 6-O-alpha-D-glucopyranosyl-D-fructofuranose; 5-dehydro-D-gluconate; D-tagatose; turanose; D-glucose 6-phosphate; alpha-maltotriose; D-glucose 1-phosphate; methyl alpha-D-glucopyranoside; D-Glucosamine; glycerone; Ala-Gln; Ala-Leu; Gly-Gln; Ala-His; Gly-Asn; Ala-Glu; Gly-Met; Ala-Asp; Gly-Glu; Ala-Thr; Met-Ala; L-citrulline; 2-aminobutanoate; choline phosphate; glycerol 1-phosphate; 2-phospho-D-glyceric acid; GMP; 3-phospho-serine; O-phosphonatooxy-D-serine(2-); diphosphate; triphosphate; phosphoenolpyruvate; N(omega)-phospho-L-arginine; carbamoyl phosphate; O-phosphoethanolamine; cysteamine S-phosphate; guanosine 2'-monophosphate; glycerol 2-phosphate(2-); 3'-GMP; 2-phosphoglycolate; 6-phospho-D-gluconate; D-mannose 6-phosphate; 2',3'-cyclic GMP; O(4)-phospho-L-tyrosine; O-phospho-L-threonine; 3-phosphonato-D-glycerate(3-); adenosine 2'-phosphate; 3'-AMP; 2',3'-cyclic AMP; D-mannose 1-phosphate; AMP; N(alpha)-acetyl-L-methionine; L-Methionine S-oxide; 3-sulfino-L-alanine; N-acetyl-L-cysteine; L-cysteate; 2-hydroxyethane-1-sulfonate; acetoacetate; N-acetyl-L-glutamate; UMP; CMP; thymidine 5'-monophosphate; thymidine 3'-monophosphate; cytidine 2'-phosphate; uridine 2'-phosphate; 3'-UMP; 2',3'-cyclic CMP; 2',3'-cyclic UMP.

Boundary reactions, cytoplasm, leaves the system: biomass.

Boundary reactions, cytoplasm, closed by default: lipid backbone; lipid chain; biomass; lipid backbone; lipid chain; cofactor.

Boundary reactions, cytoplasm, enters the system: cofactor; prot_pool.

Boundary reactions, extracellular, enters the system: ammonium; D-glucose; H+; iron(2+); oxygen; phosphate; potassium; sodium; sulphate; H2O; chloride; Cu2(+); Mn(2+); Zn(2+); Mg(2+); Ca(2+).